Glycine, serine and threonine metabolism in an organism or community that the file does not name
Subsystem of 2014_06_19_atp_synthase_only (marichards/methanococcus), a genome-scale metabolic model of an organism or community that the file does not name. It holds 18 reactions and 14 genes.
The model file names no subsystems; reactions are grouped by the subsystem or pathway that their identifiers have in BiGG, VMH, KEGG or MetaCyc, so a group may be only a fragment of its pathway.

- NADP + L-Homoserine <=> H + NADPH + L-Aspartate4-semialdehyde in the cytosol. L-Homoserine:NADP+ oxidoreductase (EC 1.1.1.3), encoded by mmp1702.
- NAD + L-Homoserine <=> H + NADH + L-Aspartate4-semialdehyde in the cytosol. L-Homoserine:NAD+ oxidoreductase (EC 1.1.1.3), encoded by mmp1702.
- NAD + 3-Phosphoglycerate <=> H + NADH + 3-Phosphonooxypyruvate in the cytosol. 3-Phospho-D-glycerate:NAD+ 2-oxidoreductase (EC 1.1.1.95), encoded by mmp01588 or mmp0870.
- 3-Phosphonooxypyruvate + L-Glutamate => 2-Oxoglutarate + phosphoserine in the cytosol. 3-Phosphoserine:2-oxoglutarate aminotransferase (EC 2.6.1.52), encoded by mmp0391.
- H2O + phosphoserine => H + Phosphate + L-Serine in the cytosol. L-O-Phosphoserine phosphohydrolase (EC 3.1.3.3), encoded by mmp0542 or mmp0541.
- L-Serine + Indoleglycerol_phosphate => H2O + Glyceraldehyde3-phosphate + L-Tryptophan in the cytosol. L-Serine hydro-lyase (adding indoleglycerol-phosphate) (EC 4.2.1.20), encoded by mmp1002 and mmp1003.
- L-Serine + Tetrahydrofolate => H2O + Glycine + 5-10-Methylenetetrahydrofolate in the cytosol. 5,10-Methylenetetrahydrofolate:glycine hydroxymethyltransferase (EC 2.1.2.1), no gene assigned.
- H2S + L-Serine => H2O + L-Cysteine in the cytosol. L-Serine hydro-lyase (adding homocysteine) (EC 4.2.1.22), no gene assigned.
- L-Homoserine + ATP <=> ADP + O-Phospho-L-homoserine in the cytosol. ATP:L-homoserine O-phosphotransferase (EC 2.7.1.39), encoded by mmp0295.
- H2O + O-Phospho-L-homoserine => H + L-Threonine + Phosphate in the cytosol. O-Phospho-L-homoserine phospho-lyase (adding water) (EC 4.2.3.1, 4.2.99.2), encoded by mmp0135.
- L-Threonine => NH3 + 2-Oxobutyrate in the cytosol. L-threonine ammonia-lyase (EC 4.3.1.19), no gene assigned.
- L-Threonine + NAD => H + NADH + L-2-Amino-acetoacetate in the cytosol. L-Threonine:NAD+ oxidoreductase (EC 1.1.1.103), no gene assigned.
- CoA + L-2-Amino-acetoacetate => Acetyl-CoA + Glycine in the cytosol. Succinyl-CoA:glycine C-succinyl-transferase(decarboxylating) (EC 2.3.1.29), encoded by mmp1574.
- L-Threonine => Glycine + Acetaldehyde in the cytosol. L-Threonine acetaldehyde-lyase (EC 4.1.2.5), no gene assigned.
- H + ATP + L-Aspartate <=> ADP + 4-Phospho-L-aspartate in the cytosol. ATP:L-aspartate 4-phosphotransferase (EC 2.7.2.4), encoded by mmp1017.
- NADPH + 4-Phospho-L-aspartate => NADP + Phosphate + L-Aspartate4-semialdehyde in the cytosol. L-Aspartate-4-semialdehyde:NADP+ oxidoreductase (phosphorylating) (EC 1.2.1.11), encoded by mmp1391.
- NAD + Dihydrolipolprotein <=> H + NADH + Lipoylprotein in the cytosol. dihydrolipoylprotein:NAD+ oxidoreductase (EC 1.8.1.4), encoded by mmp1332.
- NAD + 1-Aminopropan-2-ol => H + NADH + Aminoacetone in the cytosol. (R)-1-Aminopropan-2-ol:NAD+ oxidoreductase (EC 1.1.1.75), no gene assigned.